SRR9222511.asm1 (Gibbons-Lab/2021_microbiome_course_data): Glycine and Serine Metabolism
Organism: an organism or community that the file does not name
11 reactions and 21 genes.
The model file names no subsystems; reactions are grouped by the subsystem or pathway that their identifiers have in BiGG, VMH, KEGG or MetaCyc, so a group may be only a fragment of its pathway.

1. Glycerate kinase (GLYCK2), EC 2.7.1.165, 2.7.1.31
   ATP + (R)-Glycerate → D-Glycerate 2-phosphate + ADP + H+  (cytosol)
   Genes: k141_2670_69

2. Phosphoglycerate dehydrogenase (PGCD), EC 1.1.1.95
   3-Phospho-D-glycerate + NAD+ → 3-Phosphohydroxypyruvate + H+ + NADH  (cytosol)
   Genes: k141_1575_74 or k141_2092_25 or k141_401_42 or k141_401_66 or k141_552_4 or k141_610_111 or (k141_1360_1 and k141_401_66)

3. Phosphoserine transaminase (PSERT), EC 2.6.1.52
   3-Phosphohydroxypyruvate + L-Glutamate → 2-Oxoglutarate + O-Phospho-L-serine  (cytosol)
   Genes: k141_2092_26 or k141_610_99

4. Phosphoserine phosphatase (L-serine) (PSP_L), EC 3.1.3.3
   H2O + O-Phospho-L-serine → Phosphate + L-Serine  (cytosol)
   Genes: k141_1124_25 or k141_1668_1 or (k141_1124_25 and k141_1124_72)

5. Glycine hydroxymethyltransferase, reversible (GHMT2r), EC 2.1.2.1
   L-Serine + 5,6,7,8-Tetrahydrofolate ⇌ Glycine + H2O + 5,10-Methylenetetrahydrofolate  (cytosol)
   Genes: k141_1056_2 or k141_164_44

6. Glycine C-acetyltransferase (GLYAT), EC 2.3.1.29, 2.3.1.37
   Acetyl-CoA + Glycine ⇌ L-2-Amino-3-oxobutanoate + CoA  (cytosol)
   Genes: k141_1377_128 or k141_2545_24

7. L-serine deaminase (SERD_L), EC 4.3.1.15, 4.3.1.17, 4.3.1.19
   L-Serine → Ammonium + Pyruvate  (cytosol)
   Genes: k141_292_14

8. Phospho-L-serine phosphatase (periplasmic) (PSP_Lpp), EC 3.1.3.3
   H2O + O-Phospho-L-serine → Phosphate + L-Serine  (periplasm)
   Genes: k141_292_22

9. Sarcosine oxidase (SARCOX), EC 1.5.3.1
   H2O + O2 + Sarcosine → Formaldehyde + Glycine + Hydrogen peroxide  (cytosol)
   Genes: k141_2545_39

10. D-serine deaminase (SERD_D), EC 4.3.1.18
   D-Serine → Ammonium + Pyruvate  (cytosol)
   Genes: k141_292_14

11. L-threonine dehydrogenase (THRD), EC 1.1.1.103
   NAD+ + L-Threonine → L-2-Amino-3-oxobutanoate + H+ + NADH  (cytosol)
   Genes: k141_2545_22

Genes: k141_1056_2, k141_164_44, k141_1377_128, k141_2545_24, k141_2670_69, k141_1575_74, k141_2092_25, k141_401_42, k141_401_66, k141_552_4, k141_610_111, k141_1360_1, k141_2092_26, k141_610_99, k141_1124_25, k141_1668_1, k141_1124_72, k141_292_22, k141_2545_39, k141_292_14, k141_2545_22